C_beijerinckii_791 (DriesClose/Validation-PaRMMoSaHN): L-valine degradation II
Organism: an organism or community that the file does not name
21 reactions and 12 genes.

reaction | equation | compartment | EC | gene rule | PMID
Ethanol:NAD+ oxidoreductase | NAD + Ethanol <=> H+ + NADH + Acetaldehyde | cytosol | 1.1.1.1 | HFBJIN_01535 or HFBJIN_08115 | -
Glycerol:NAD+ oxidoreductase | NAD + Glycerol <=> H+ + NADH + D-Glyceraldehyde | cytosol | 1.1.1.1 | HFBJIN_01535 or HFBJIN_08115 or HFBJIN_18060 or HFBJIN_19080 | -
L-Leucine:2-oxoglutarate aminotransferase | 2-Oxoglutarate + L-Leucine <=> L-Glutamate + 4MOP | cytosol | 2.6.1.42 | HFBJIN_05660 | -
L-Valine:2-oxoglutarate aminotransferase | 2-Oxoglutarate + L-Valine <=> L-Glutamate + 3-Methyl-2-oxobutanoate | cytosol | 2.6.1.42 | HFBJIN_05660 | -
L-Isoleucine:2-oxoglutarate aminotransferase | 2-Oxoglutarate + L-Isoleucine <=> L-Glutamate + 3MOP | cytosol | 2.6.1.42 | HFBJIN_05660 | -
(3S)-3-Methyl-2-oxopentanoate carboxy-lyase | H+ + 3MOP => CO2 + 2-Methylbutanal | cytosol | 4.1.1.72 | - | -
Retinol:NAD+ oxidoreductase | NAD + Retinol <=> H+ + NADH + Retinal | cytosol | 1.1.1.1 | HFBJIN_01535 or HFBJIN_08115 or HFBJIN_17920 | -
Propane-1,3-diol:NAD+ 1-oxidoreductase | H+ + NADH + Propanal <=> NAD + Optal | cytosol | 1.1.1.1 | HFBJIN_01535 or HFBJIN_08115 or HFBJIN_08875 or HFBJIN_10030 or HFBJIN_11365 or HFBJIN_12605 or HFBJIN_22385 or HFBJIN_23140 | -
Phenylethylalcohol:NAD+ oxidoreductase | NAD + 2-phenylethanol <=> H+ + NADH + alpha-Tolualdehyde | cytosol | 1.1.1.1 | HFBJIN_01535 or HFBJIN_08115 | -
4-Hydroxyphenylethanol:NAD+ oxidoreductase | NAD + Tyrosol <=> H+ + NADH + 4-Hydroxyphenylacetaldehyde | cytosol | 1.1.1.1 | HFBJIN_01535 or HFBJIN_08115 | -
rxn03282 | NAD + 5beta-Cholestane-3alpha,7alpha,26-triol <=> H+ + NADH + 3alpha,7alpha-Dihydroxy-5beta-cholestan-26-al | cytosol | 1.1.1.1 | HFBJIN_01535 or HFBJIN_08115 | -
3,4-Dihydroxyphenylethyleneglycol:NAD+ oxidoreductase | NAD + 3,4-Dihydroxyphenylethyleneglycol <=> H+ + NADH + 3,4-Dihydroxymandelaldehyde | cytosol | 1.1.1.1 | HFBJIN_01535 or HFBJIN_08115 | -
3-Methylbutanol:NAD(P) oxidoreductase | NAD + Isoamyl alcohol <=> H+ + NADH + 3-Methylbutanal | cytosol | 1.1.1.1 | HFBJIN_01535 or HFBJIN_08115 | -
1-hydroxymethylnaphthalene:NAD+ oxidoreductase | NAD + 1-Naphthalenemethanol <=> H+ + NADH + 1-Naphthaldehyde | cytosol | 1.1.1.1 | HFBJIN_01535 or HFBJIN_08115 | -
(2-naphthyl)methanol:NAD+ oxidoreductase | NAD + (2-Naphthyl)methanol <=> H+ + NADH + 2-Naphthaldehyde | cytosol | 1.1.1.1 | HFBJIN_01535 or HFBJIN_08115 | -
Trichloroethanol:NAD+ oxidoreductase | H+ + NADH + Chloral hydrate => H2O + NAD + Trichloroethanol | cytosol | 1.1.1.1 | HFBJIN_01535 or HFBJIN_08115 | -
alcophosphamide:NAD+ oxidoreductase | H+ + NADH + Aldophosphamide <=> NAD + Alcophosphamide | cytosol | 1.1.1.1 | HFBJIN_01535 or HFBJIN_08115 | -
2-phenyl-1,3-propanediol monocarbamate:NAD+ oxidoreductase | NAD + 2-Phenyl-1,3-propanediol monocarbamate <=> H+ + NADH + 3-Carbamoyl-2-phenylpropionaldehyde | cytosol | 1.1.1.1 | HFBJIN_01535 or HFBJIN_08115 | -
4-hydroxy-5-phenyltetrahydro-1,3-oxazin-2-one:NAD+ oxidoreductase | NAD + 4-Hydroxy-5-phenyltetrahydro-1,3-oxazin-2-one <=> H+ + NADH + 5-Phenyl-1,3-oxazinane-2,4-dione | cytosol | 1.1.1.1 | HFBJIN_01535 or HFBJIN_08115 | -
trans-3-Chloro-2-propene-1-ol:NAD+ oxidoreductase | NAD + trans-3-Chloro-2-propene-1-ol <=> H+ + NADH + 3-Chloroallyl aldehyde | cytosol | 1.1.1.1 | HFBJIN_01535 or HFBJIN_08115 | -
cis-3-Chloro-2-propene-1-ol:NAD+ oxidoreductase | NAD + cis-3-Chloro-2-propene-1-ol <=> H+ + NADH + cis-3-Chloroallyl aldehyde | cytosol | 1.1.1.1 | HFBJIN_01535 or HFBJIN_08115 | -